Biosynthesis of cofactors - Marivivens sp. LCG002 (part 2 of 2)
KEGG pathway malc01240
Organism: Marivivens sp. LCG002 (Prokaryotes > Bacteria > Alphaproteobacteria > Marivivens)
The steps and any description are KEGG's general ones. This genome's genes are matched to them by orthology.

## Riboflavin biosynthesis, plants and bacteria, GTP => riboflavin/FMN/FAD (module M00125, partly present)
Step 4: 5-Amino-6-(5'-phospho-D-ribitylamino)uracil => 5-Amino-6-(1-D-ribitylamino)uracil. Reaction R07280. No gene is listed for this step.
Step 5: New starting compound: D-Ribulose 5-phosphate => L-3,4-Dihydroxybutan-2-one 4-phosphate. D-Ribulose 5-phosphate <=> L-3,4-Dihydroxybutan-2-one 4-phosphate + Formate (R07281, EC 4.1.99.12). Catalysed by 3,4-dihydroxy 2-butanone 4-phosphate synthase / GTP cyclohydrolase II: ribB.
Step 6: 5-Amino-6-(1-D-ribitylamino)uracil + L-3,4-Dihydroxybutan-2-one 4-phosphate => 6,7-Dimethyl-8-(D-ribityl)lumazine. 5-Amino-6-(1-D-ribitylamino)uracil + L-3,4-Dihydroxybutan-2-one 4-phosphate <=> 6,7-Dimethyl-8-(D-ribityl)lumazine + 2 H2O + Orthophosphate (R04457, EC 2.5.1.78). Catalysed by 6,7-dimethyl-8-ribityllumazine synthase: QQG91_03595, QQG91_03805.
Step 7: 6,7-Dimethyl-8-(D-ribityl)lumazine => Riboflavin. 2 6,7-Dimethyl-8-(D-ribityl)lumazine <=> Riboflavin + 5-Amino-6-(1-D-ribitylamino)uracil (R00066, EC 2.5.1.9). Catalysed by riboflavin synthase: QQG91_03795.
Step 8: Riboflavin => FMN. ATP + Riboflavin <=> ADP + FMN (R00549, EC 2.7.1.26). Catalysed by riboflavin kinase / FMN adenylyltransferase: QQG91_10505.
Step 9: FMN => FAD. ATP + FMN <=> Diphosphate + FAD (R00161, EC 2.7.7.2). Catalysed by riboflavin kinase / FMN adenylyltransferase: QQG91_10505.

## Pimeloyl-ACP biosynthesis, BioC-BioH pathway, malonyl-ACP => pimeloyl-ACP (module M00572, partly present)
Step 1: Malonyl-[acyl-carrier protein] => Malonyl-[acp] methyl ester. Reaction R09543. No gene is listed for this step.
Step 2: Malonyl-[acp] methyl ester => 3-Ketoglutaryl-[acp] methyl ester. Malonyl-[acp] methyl ester + Malonyl-[acyl-carrier protein] <=> 3-Ketoglutaryl-[acp] methyl ester + CO2 + Acyl-carrier protein (R10115, EC 2.3.1.179, 2.3.1.41). Catalysed by 3-oxoacyl-[acyl-carrier-protein] synthase I: fabB (QQG91_01625); 3-oxoacyl-[acyl-carrier-protein] synthase II: fabF (QQG91_07570).
Step 3: 3-Ketoglutaryl-[acp] methyl ester => 3-Hydroxyglutaryl-[acp] methyl ester. 3-Ketoglutaryl-[acp] methyl ester + NADPH + H+ <=> 3-Hydroxyglutaryl-[acp] methyl ester + NADP+ (R10116, EC 1.1.1.100). Catalysed by 3-oxoacyl-[acyl-carrier protein] reductase: QQG91_04570, fabG (QQG91_07585).
Step 4: 3-Hydroxyglutaryl-[acp] methyl ester => Enoylglutaryl-[acp] methyl ester. 3-Hydroxyglutaryl-[acp] methyl ester <=> Enoylglutaryl-[acp] methyl ester + H2O (R10117, EC 4.2.1.59). Catalysed by 3-hydroxyacyl-[acyl-carrier-protein] dehydratase: fabZ (QQG91_06870).
Step 5: Enoylglutaryl-[acp] methyl ester => Glutaryl-[acp] methyl ester. Enoylglutaryl-[acp] methyl ester + NADPH + H+ <=> Glutaryl-[acp] methyl ester + NADP+ (R10118, EC 1.3.1.10). Catalysed by enoyl-[acyl-carrier protein] reductase I: QQG91_01620, fabI (QQG91_05190).
Step 6: Glutaryl-[acp] methyl ester => 3-Ketopimeloyl-[acp] methyl ester. Glutaryl-[acp] methyl ester + Malonyl-[acyl-carrier protein] <=> 3-Ketopimeloyl-[acp] methyl ester + CO2 + Acyl-carrier protein (R10119, EC 2.3.1.179, 2.3.1.41). Catalysed by 3-oxoacyl-[acyl-carrier-protein] synthase I: fabB; 3-oxoacyl-[acyl-carrier-protein] synthase II: fabF.
Step 7: 3-Ketopimeloyl-[acp] methyl ester => 3-Hydroxypimeloyl-[acp] methyl ester. 3-Ketopimeloyl-[acp] methyl ester + NADPH + H+ <=> 3-Hydroxypimeloyl-[acp] methyl ester + NADP+ (R10120, EC 1.1.1.100). Catalysed by 3-oxoacyl-[acyl-carrier protein] reductase: QQG91_04570, fabG.
Step 8: 3-Hydroxypimeloyl-[acp] methyl ester => Enoylpimeloyl-[acp] methyl ester. 3-Hydroxypimeloyl-[acp] methyl ester <=> Enoylpimeloyl-[acp] methyl ester + H2O (R10121, EC 4.2.1.59). Catalysed by 3-hydroxyacyl-[acyl-carrier-protein] dehydratase: fabZ.
Step 9: Enoylpimeloyl-[acp] methyl ester => Pimeloyl-[acyl-carrier protein] methyl ester. Enoylpimeloyl-[acp] methyl ester + NADPH + H+ <=> Pimeloyl-[acyl-carrier protein] methyl ester + NADP+ (R10122, EC 1.3.1.10). Catalysed by enoyl-[acyl-carrier protein] reductase I: QQG91_01620, fabI.
Step 10: Pimeloyl-[acyl-carrier protein] methyl ester => Pimeloyl-[acyl-carrier protein]. Reaction R09725. No gene is listed for this step.

## Tetrahydrofolate biosynthesis, mediated by ribA and trpF, GTP => THF (module M00840, partly present)
Step 1: GTP => 2,5-Diamino-6-(5-phospho-D-ribosylamino)pyrimidin-4(3H)-one. Reaction R00425 (ribA, ribB), as in step 1 of module M00125.
Step 2: 2,5-Diamino-6-(5-phospho-D-ribosylamino)pyrimidin-4(3H)-one => Dihydroneopterin phosphate. Reaction R11072. No gene is listed for this step.
Step 3: Dihydroneopterin phosphate => 7,8-Dihydroneopterin. Reaction R04621. No gene is listed for this step.
Step 4: 7,8-Dihydroneopterin => 6-(Hydroxymethyl)-7,8-dihydropterin. 7,8-Dihydroneopterin <=> Glycolaldehyde + 6-(Hydroxymethyl)-7,8-dihydropterin (R03504, EC 4.1.2.25). Catalysed by 7,8-dihydroneopterin aldolase/epimerase/oxygenase: QQG91_09395.
Step 5: 6-(Hydroxymethyl)-7,8-dihydropterin => 6-Hydroxymethyl-7,8-dihydropterin diphosphate. ATP + 6-(Hydroxymethyl)-7,8-dihydropterin <=> AMP + 6-Hydroxymethyl-7,8-dihydropterin diphosphate (R03503, EC 2.7.6.3). Catalysed by 2-amino-4-hydroxy-6-hydroxymethyldihydropteridine diphosphokinase: folK (QQG91_00920).
Step 6: From the product of step 4: 6-(Hydroxymethyl)-7,8-dihydropterin => Dihydropteroate. 6-(Hydroxymethyl)-7,8-dihydropterin + 4-Aminobenzoate <=> Dihydropteroate + H2O (R03066, EC 2.5.1.15). Catalysed by dihydropteroate synthase: folP (QQG91_09390).
Step 7: From the product of step 5: 6-Hydroxymethyl-7,8-dihydropterin diphosphate => Dihydropteroate. 6-Hydroxymethyl-7,8-dihydropterin diphosphate + 4-Aminobenzoate <=> Diphosphate + Dihydropteroate (R03067, EC 2.5.1.15). Catalysed by dihydropteroate synthase: folP.
Step 8: Dihydropteroate => Dihydrofolate. ATP + Dihydropteroate + L-Glutamate <=> ADP + Orthophosphate + Dihydrofolate (R02237, EC 6.3.2.12, 6.3.2.17). Catalysed by dihydrofolate synthase / folylpolyglutamate synthase: QQG91_00500.
Step 9: Dihydrofolate <=> Tetrahydrofolate. Tetrahydrofolate + NAD+ <=> Dihydrofolate + NADH + H+ (R00936, EC 1.5.1.3). Catalysed by dihydrofolate reductase: QQG91_09750. Alternatively: Tetrahydrofolate + NADP+ <=> Dihydrofolate + NADPH + H+ (R00939, EC 1.5.1.3). Catalysed by dihydrofolate reductase: QQG91_09750.

## De novo pyrimidine biosynthesis, glutamine (+ PRPP) => UMP (module M00051, partly present)
Step 1: L-Glutamine => Carbamoyl phosphate. 2 ATP + L-Glutamine + HCO3- + H2O <=> 2 ADP + Orthophosphate + L-Glutamate + Carbamoyl phosphate (R00575, EC 6.3.5.5). Catalysed by carbamoyl-phosphate synthase large subunit: carB (QQG91_02710); carbamoyl-phosphate synthase small subunit: carA (QQG91_09335).
Step 2: Carbamoyl phosphate => N-Carbamoyl-L-aspartate. Carbamoyl phosphate + L-Aspartate <=> Orthophosphate + N-Carbamoyl-L-aspartate (R01397, EC 2.1.3.2). Catalysed by aspartate carbamoyltransferase catalytic subunit: QQG91_12860.
Step 3: N-Carbamoyl-L-aspartate => (S)-Dihydroorotate. (S)-Dihydroorotate + H2O <=> N-Carbamoyl-L-aspartate (R01993, EC 3.5.2.3). Catalysed by dihydroorotase: pyrC (QQG91_04670), pyrC (QQG91_12865).
Step 4: (S)-Dihydroorotate => Orotate. (S)-Dihydroorotate + Quinone <=> Orotate + Hydroquinone (R01868, EC 1.3.5.2). Catalysed by dihydroorotate dehydrogenase: QQG91_03310.
Step 5: Orotate + 5-Phospho-alpha-D-ribose 1-diphosphate => Orotidine 5'-phosphate. Orotidine 5'-phosphate + Diphosphate <=> Orotate + 5-Phospho-alpha-D-ribose 1-diphosphate (R01870, EC 2.4.2.10). Catalysed by orotate phosphoribosyltransferase: QQG91_04665.
Step 6: Orotidine 5'-phosphate => UMP. Orotidine 5'-phosphate <=> UMP + CO2 (R00965, EC 4.1.1.23). Catalysed by orotidine-5'-phosphate decarboxylase: pyrF (QQG91_13160).

## Ubiquinone biosynthesis, prokaryotes, chorismate (+ polyprenyl-PP) => ubiquinol (module M00117, partly present)
Step 1: Chorismate <=> 4-Hydroxybenzoate. Reaction R01302. No gene is listed for this step.
Step 2: 4-Hydroxybenzoate + all-trans-Polyprenyl diphosphate => 4-Hydroxy-3-polyprenylbenzoate. all-trans-Polyprenyl diphosphate + 4-Hydroxybenzoate <=> 4-Hydroxy-3-polyprenylbenzoate + Diphosphate (R05000, EC 2.5.1.39). Catalysed by 4-hydroxybenzoate polyprenyltransferase: ubiA (QQG91_12890).
Step 3: 4-Hydroxy-3-polyprenylbenzoate => 2-Polyprenylphenol. Reaction R04985. No gene is listed for this step.
Step 4: 2-Polyprenylphenol => 2-Polyprenyl-6-hydroxyphenol. Reaction R08768. No gene is listed for this step.
Step 5: 2-Polyprenyl-6-hydroxyphenol => 2-Polyprenyl-6-methoxyphenol. 2-Polyprenyl-6-hydroxyphenol + S-Adenosyl-L-methionine <=> 2-Polyprenyl-6-methoxyphenol + S-Adenosyl-L-homocysteine (R08769, EC 2.1.1.222). Catalysed by 2-polyprenyl-6-hydroxyphenyl methylase / 3-demethylubiquinone-9 3-methyltransferase: ubiG (QQG91_14010).
Step 6: 2-Polyprenyl-6-methoxyphenol => 2-Methoxy-6-all-trans-polyprenyl-1,4-benzoquinol. 2-Polyprenyl-6-methoxyphenol + Oxygen <=> 2-Methoxy-6-all-trans-polyprenyl-1,4-benzoquinol + H2O (R12658, EC 1.14.13.-). Catalysed by 2-octaprenyl-6-methoxyphenol hydroxylase: QQG91_09355, QQG91_13405.
Step 7: 2-Methoxy-6-all-trans-polyprenyl-1,4-benzoquinol => 5-Methoxy-2-methyl-3-(all-trans-polyprenyl)benzene-1,4-diol. S-Adenosyl-L-methionine + 2-Methoxy-6-all-trans-polyprenyl-1,4-benzoquinol <=> S-Adenosyl-L-homocysteine + 5-Methoxy-2-methyl-3-(all-trans-polyprenyl)benzene-1,4-diol (R09737, EC 2.1.1.201). Catalysed by demethylmenaquinone methyltransferase / 2-methoxy-6-polyprenyl-1,4-benzoquinol methylase: ubiE (QQG91_14495).
Step 8: 5-Methoxy-2-methyl-3-(all-trans-polyprenyl)benzene-1,4-diol => 3-Demethylubiquinol. Reaction R12067. No gene is listed for this step.
Step 9: 3-Demethylubiquinol => Ubiquinol. S-Adenosyl-L-methionine + 3-Demethylubiquinol <=> S-Adenosyl-L-homocysteine + Ubiquinol (R12657, EC 2.1.1.64). Catalysed by 2-polyprenyl-6-hydroxyphenyl methylase / 3-demethylubiquinone-9 3-methyltransferase: ubiG.

## Pyridoxal phosphate biosynthesis, erythrose-4P => pyridoxal-P (module M00124, partly present)
Step 1: D-Erythrose 4-phosphate <=> 4-Phospho-D-erythronate. Reaction R01825. No gene is listed for this step.
Step 2: 4-Phospho-D-erythronate <=> 2-Oxo-3-hydroxy-4-phosphobutanoate. Reaction R04210. No gene is listed for this step.
Step 3: 2-Oxo-3-hydroxy-4-phosphobutanoate <=> O-Phospho-4-hydroxy-L-threonine. O-Phospho-4-hydroxy-L-threonine + 2-Oxoglutarate <=> 2-Oxo-3-hydroxy-4-phosphobutanoate + L-Glutamate (R05085, EC 2.6.1.52). Catalysed by phosphoserine aminotransferase: QQG91_00270.
Step 4: O-Phospho-4-hydroxy-L-threonine => 2-Amino-3-oxo-4-phosphonooxybutyrate. O-Phospho-4-hydroxy-L-threonine + NAD+ <=> 2-Amino-3-oxo-4-phosphonooxybutyrate + NADH + H+ (R05681, EC 1.1.1.262). Catalysed by 4-hydroxythreonine-4-phosphate dehydrogenase: pdxA (QQG91_05450).
Step 5: 2-Amino-3-oxo-4-phosphonooxybutyrate => 3-Amino-2-oxopropyl phosphate. 2-Amino-3-oxo-4-phosphonooxybutyrate <=> 3-Amino-2-oxopropyl phosphate + CO2 (R07406, EC 1.1.1.262). Catalysed by 4-hydroxythreonine-4-phosphate dehydrogenase: pdxA.
Step 6: 3-Amino-2-oxopropyl phosphate => Pyridoxine phosphate. 3-Amino-2-oxopropyl phosphate + 1-Deoxy-D-xylulose 5-phosphate <=> Pyridoxine phosphate + Orthophosphate + 2 H2O (R05838, EC 2.6.99.2). Catalysed by pyridoxine 5-phosphate synthase: QQG91_00940.
Step 7: Pyridoxine phosphate => Pyridoxal phosphate. Pyridoxine phosphate + Oxygen <=> Hydrogen peroxide + Pyridoxal phosphate (R00278, EC 1.4.3.5). Catalysed by pyridoxamine 5'-phosphate oxidase: pdxH (QQG91_05195).

## Pantothenate biosynthesis, valine/L-aspartate => pantothenate (module M00119, partly present)
Step 1: L-Valine <=> 3-Methyl-2-oxobutanoic acid. L-Valine + 2-Oxoglutarate <=> 3-Methyl-2-oxobutanoic acid + L-Glutamate (R01214, EC 2.6.1.42). Catalysed by branched-chain amino acid aminotransferase: QQG91_05275, QQG91_13735.
Step 2: 3-Methyl-2-oxobutanoic acid => 2-Dehydropantoate. 5,10-Methylenetetrahydrofolate + 3-Methyl-2-oxobutanoic acid + H2O <=> Tetrahydrofolate + 2-Dehydropantoate (R01226, EC 2.1.2.11). Catalysed by 3-methyl-2-oxobutanoate hydroxymethyltransferase: panB (QQG91_10840), QQG91_14865.
Step 3: 2-Dehydropantoate => (R)-Pantoate. Reaction R02472. No gene is listed for this step.
Step 4: New starting compound: L-Aspartate => beta-Alanine. Reaction R00489. No gene is listed for this step.
Step 5: (R)-Pantoate + beta-Alanine => Pantothenate. ATP + (R)-Pantoate + beta-Alanine <=> AMP + Diphosphate + Pantothenate (R02473, EC 6.3.2.1). Catalysed by pantoate--beta-alanine ligase: panC (QQG91_10845).

## Further reactions
  4-Amino-5-hydroxymethyl-2-methylpyrimidine diphosphate + 2-(2-Carboxy-4-methylthiazol-5-yl)ethyl phosphate => Thiamin monophosphate. 4-Amino-5-hydroxymethyl-2-methylpyrimidine diphosphate + 2-(2-Carboxy-4-methylthiazol-5-yl)ethyl phosphate <=> Thiamin monophosphate + Diphosphate + CO2 (R10712, EC 2.5.1.3). Catalysed by thiamine-phosphate pyrophosphorylase: QQG91_06480.
  Demethylmenaquinol => Menaquinol. Demethylmenaquinol + S-Adenosyl-L-methionine <=> Menaquinol + S-Adenosyl-L-homocysteine (R09736, EC 2.1.1.163). Catalysed by demethylmenaquinone methyltransferase / 2-methoxy-6-polyprenyl-1,4-benzoquinol methylase: ubiE.
  Coproporphyrin III => Fe-coproporphyrin III. Fe-coproporphyrin III + 2 H+ <=> Coproporphyrin III + Fe2+ (R11329, EC 4.99.1.9). Catalysed by protoporphyrin/coproporphyrin ferrochelatase: hemH.
  3-Hydroxy-L-kynurenine => 3-Hydroxyanthranilate. 3-Hydroxy-L-kynurenine + H2O <=> 3-Hydroxyanthranilate + L-Alanine (R02668, EC 3.7.1.3). Catalysed by kynureninase: kynU (QQG91_09550).
  Glycine => Iminoglycine. Glycine + Oxygen <=> Iminoglycine + Hydrogen peroxide (R07463, EC 1.4.3.19). Catalysed by glycine oxidase: QQG91_00680.
  Glycine => 5-Aminolevulinate. Succinyl-CoA + Glycine <=> 5-Aminolevulinate + CoA + CO2 (R00830, EC 2.3.1.37). Catalysed by 5-aminolevulinate synthase: hemA (QQG91_04980), hemA (QQG91_10865).
  Sirohydrochlorin => Siroheme. Siroheme + 2 H+ <=> Fe2+ + Sirohydrochlorin (R02864, EC 4.99.1.4). Catalysed by uroporphyrin-III C-methyltransferase / precorrin-2 dehydrogenase / sirohydrochlorin ferrochelatase: cysG.
  D-Glucose 1-phosphate => UDP-glucose. UTP + D-Glucose 1-phosphate <=> Diphosphate + UDP-glucose (R00289, EC 2.7.7.9). Catalysed by UTP--glucose-1-phosphate uridylyltransferase: galU (QQG91_13915).
  UDP-glucose => UDP-glucuronate. UDP-glucose + H2O + 2 NAD+ <=> UDP-glucuronate + 2 NADH + 2 H+ (R00286, EC 1.1.1.22). Catalysed by UDPglucose 6-dehydrogenase: QQG91_03055.
  L-Gulonate => L-Gulono-1,4-lactone. L-Gulono-1,4-lactone + H2O <=> L-Gulonate (R02933, EC 3.1.1.17). Catalysed by gluconolactonase: QQG91_15070.
  Thiamine => Thiamin diphosphate. ATP + Thiamine <=> AMP + Thiamin diphosphate (R00619, EC 2.7.6.2). Catalysed by thiamine pyrophosphokinase: QQG91_03940.
  3-Aminopropanal => beta-Alanine. 3-Aminopropanal + NAD+ + H2O <=> beta-Alanine + NADH + H+ (R00904, EC 1.2.1.3). Catalysed by aldehyde dehydrogenase (NAD+): QQG91_13355, QQG91_15050.
  Chorismate => 4-Amino-4-deoxychorismate. Chorismate + L-Glutamine <=> 4-Amino-4-deoxychorismate + L-Glutamate (R01716, EC 2.6.1.85). Catalysed by para-aminobenzoate synthetase component I: QQG91_02715.
  4-Amino-4-deoxychorismate => 4-Aminobenzoate. 4-Amino-4-deoxychorismate <=> 4-Aminobenzoate + Pyruvate (R05553, EC 4.1.3.38). Catalysed by 4-amino-4-deoxychorismate lyase: QQG91_02720.
  Phylloquinone => Phylloquinol. Phylloquinone + NADH + H+ <=> Phylloquinol + NAD+ (R03816, EC 1.6.5.2). Catalysed by NAD(P)H dehydrogenase (quinone): QQG91_02450; NAD(P)H dehydrogenase (quinone): QQG91_09140.
  Heme => Heme O. Heme + H2O + trans,trans-Farnesyl diphosphate <=> Heme O + Diphosphate (R07411, EC 2.5.1.141). Catalysed by heme o synthase: cyoE (QQG91_11605).
  Heme O => Heme A. Heme O + H2O + 2 Acceptor <=> Heme A + 2 Reduced acceptor (R07412, EC 1.17.99.9). Catalysed by heme a synthase: QQG91_06490.
  GTP => 7,8-Dihydroneopterin 3'-triphosphate. GTP + H2O <=> 7,8-Dihydroneopterin 3'-triphosphate + Formate (R00424, EC 3.5.4.16). Catalysed by GTP cyclohydrolase IB: folE2 (QQG91_09440).
  4-Methyl-5-(2-phosphooxyethyl)thiazole + 4-Amino-5-hydroxymethyl-2-methylpyrimidine diphosphate => Thiamin monophosphate. 4-Amino-5-hydroxymethyl-2-methylpyrimidine diphosphate + 4-Methyl-5-(2-phosphooxyethyl)thiazole <=> Diphosphate + Thiamin monophosphate (R03223, EC 2.5.1.3). Catalysed by thiamine-phosphate pyrophosphorylase: QQG91_06480.
  Menaquinone => Menaquinol. Menaquinone + H+ + NADH <=> Menaquinol + NAD+ (R02964, EC 1.6.5.2). Catalysed by NAD(P)H dehydrogenase (quinone): QQG91_02450; NAD(P)H dehydrogenase (quinone): QQG91_09140.
  NAD+ => NADP+. ATP + NAD+ <=> ADP + NADP+ (R00104, EC 2.7.1.23). Catalysed by NAD+ kinase: QQG91_03175.
  Dihydrofolate <=> Folate. Dihydrofolate + NAD+ <=> Folate + NADH + H+ (R02235, EC 1.5.1.3). Catalysed by dihydrofolate reductase: QQG91_09750.
  Folate => Tetrahydrofolate. Tetrahydrofolate + 2 NAD+ <=> Folate + 2 NADH + 2 H+ (R00937, EC 1.5.1.3). Catalysed by dihydrofolate reductase: QQG91_09750.
  Tetrahydrofolate <=> THF-L-glutamate. ATP + Tetrahydrofolate + L-Glutamate <=> ADP + Orthophosphate + THF-L-glutamate (R00942, EC 6.3.2.17). Catalysed by dihydrofolate synthase / folylpolyglutamate synthase: QQG91_00500.
  Folate => Tetrahydrofolate. Tetrahydrofolate + 2 NADP+ <=> Folate + 2 NADPH + 2 H+ (R00940, EC 1.5.1.3). Catalysed by dihydrofolate reductase: QQG91_09750.
  Dihydrofolate <=> Folate. Dihydrofolate + NADP+ <=> Folate + NADPH + H+ (R02236, EC 1.5.1.3). Catalysed by dihydrofolate reductase: QQG91_09750.
  UDP-glucuronate <=> UDP-D-galacturonate (R01385, EC 5.1.3.6). Catalysed by UDP-glucuronate 4-epimerase: QQG91_03050.
  Enzyme N6-(dihydrolipoyl)lysine <=> Enzyme N6-(lipoyl)lysine. Enzyme N6-(dihydrolipoyl)lysine + NAD+ <=> Enzyme N6-(lipoyl)lysine + NADH + H+ (R07618, EC 1.8.1.4). Catalysed by dihydrolipoyl dehydrogenase: lpdA (QQG91_05065), lpdA (QQG91_11260).
  L-Methionine => S-Adenosyl-L-methionine. Orthophosphate + Diphosphate + S-Adenosyl-L-methionine <=> ATP + L-Methionine + H2O (R00177, EC 2.5.1.6). Catalysed by S-adenosylmethionine synthetase: metK (QQG91_01685), metK (QQG91_02970).
  Nicotinamide => Nicotinate. Nicotinamide + H2O <=> Nicotinate + Ammonia (R01268, EC 3.5.1.19). Catalysed by nicotinamidase/pyrazinamidase: pncA (QQG91_00075).
  Nicotinate => Nicotinate D-ribonucleotide. Nicotinate D-ribonucleotide + Diphosphate + ADP + Orthophosphate <=> Nicotinate + 5-Phospho-alpha-D-ribose 1-diphosphate + ATP + H2O + H+ (R01724, EC 6.3.4.21). Catalysed by nicotinate phosphoribosyltransferase: pncB (QQG91_00085).
  Cob(I)alamin => Cobamide coenzyme. ATP + Cob(I)alamin <=> Triphosphate + Cobamide coenzyme (R01492, EC 2.5.1.17). Catalysed by cob(I)alamin adenosyltransferase: QQG91_01045; cob(I)alamin adenosyltransferase: cobO.
  L-Cysteine => [Enzyme]-S-sulfanylcysteine. [Enzyme]-cysteine + L-Cysteine <=> [Enzyme]-S-sulfanylcysteine + L-Alanine (R07460, EC 2.8.1.7). Catalysed by cysteine desulfurase: QQG91_07060.
  7,8-Dihydrobiopterin => Tetrahydrobiopterin. Tetrahydrobiopterin + NADP+ <=> 7,8-Dihydrobiopterin + NADPH + H+ (R11765, EC 1.5.1.3). Catalysed by dihydrofolate reductase: QQG91_09750.
  THF-polyglutamate <=> THF-polyglutamate. ATP + THF-polyglutamate(n) + L-Glutamate <=> ADP + Orthophosphate + THF-polyglutamate(n+1) (R04241, EC 6.3.2.17). Catalysed by dihydrofolate synthase / folylpolyglutamate synthase: QQG91_00500.

## Modules complete in this genome
  Adenine ribonucleotide biosynthesis, IMP => ADP,ATP (M00049)
  Pyrimidine ribonucleotide biosynthesis, UMP => UDP/UTP,CDP/CTP (M00052)
  C1-unit interconversion, prokaryotes (M00140)
  NAD biosynthesis, aspartate => quinolinate => NAD (M00115)
  Glutathione biosynthesis, glutamate => glutathione (M00118)
  Coenzyme A biosynthesis, pantothenate => CoA (M00120)
  Lipoic acid biosynthesis, plants and bacteria, octanoyl-ACP => dihydrolipoyl-E2/H (M00881)
  Molybdenum cofactor biosynthesis, GTP => molybdenum cofactor (M00880)
